iCBI665 (TrinhLab/ctherm-gem): Peptidoglycan Metabolism
Organism: an organism or community that the file does not name
4 reactions and 2 genes.
The model file names no subsystems; reactions are grouped by the subsystem or pathway that their identifiers have in BiGG, VMH, KEGG or MetaCyc, so a group may be only a fragment of its pathway.

reaction | equation | compartment | EC | gene rule | PMID
UDP N acetyl D glucosamine N acetyl alpha D muramyloyl L Ala gamma D Glu L Lys D Ala D Ala diphosphoundecaprenol 4 beta N acetylglucosaminlytransferase | UDP-N-acetylglucosamine + MurAc(oyl-L-Ala-D-gamma-Glu-L-Lys-D-Ala-D-Ala)-diphospho- undecaprenol -> UDP + Undecaprenyl-diphospho-N-acetylmuramoyl-(N-acetylglucosamine)-L-alanyl-gamma-D-glutamyl-L-lysyl-D-alanyl-D-alanine | cytosol_0 | 2.4.1.227 | CLO1313_RS06310_CDS_1 | -
Undecaprenyl diphospho N acetylmuramoyl N acetylglucosamine L alanyl gamma D glutamyl L lysyl D alanyl D alanine ammonia ligase ADP forming | ATP + NH3 + Undecaprenyl-diphospho-N-acetylmuramoyl-(N-acetylglucosamine)-L-alanyl-gamma-D-glutamyl-L-lysyl-D-alanyl-D-alanine -> ADP + Phosphate + H+ + Undecaprenyl-diphospho-N-acetylmuramoyl-(N-acetylglucosamine)-L-alanyl-D-isoglutaminyl-L-lysyl-D-alanyl-D-alanine | cytosol_0 | 6.3.1.2, 6.3.5.- | unknown gene | -
UDP N acetylmuramoyl L alanyl D glutamate L lysine ligase | ATP + L-Lysine + UDP-N-acetylmuramoyl-L-alanyl-D-glutamate -> ADP + Phosphate + H+ + UDP-N-acetylmuramoyl-L-alanyl-gamma-D-glutamyl-L-lysine | cytosol_0 | 6.3.2.7 | unknown gene | -
UDP N acetylmuramoyl L alanyl D glutamyl L lysine alanyl D alanine | ATP + Ala-Ala + UDP-N-acetylmuramoyl-L-alanyl-gamma-D-glutamyl-L-lysine -> ADP + Phosphate + H+ + UDPMurAc(oyl-L-Ala-D-gamma-Glu-L-Lys-D-Ala-D-Ala) | cytosol_0 | 6.3.2.10 | CLO1313_RS06295_CDS_1 | -